# Cardiolipin Biosynthesis CL(8:0/13:0/i-19:0/21:0) (SMP0307115)

Organism: Mus musculus
Category: Metabolite Pathway / Metabolic

## Description
Cardiolipin (CL) is an important component of the inner mitochondrial membrane where it constitutes about 20% of the total lipid composition. It is essential for the optimal function of numerous enzymes that are involved in mitochondrial energy metabolism (Wikipedia). Cardiolipin biosynthesis occurs mainly in the mitochondria, but there also exists an alternative synthesis route for CDP-diacylglycerol that takes place in the endoplasmic reticulum. This second route may supplement this pathway. All membrane-localized enzymes are coloured dark green in the image. First, dihydroxyacetone phosphate (or glycerone phosphate) from glycolysis is used by the cytosolic enzyme glycerol-3-phosphate dehydrogenase [NAD(+)] to synthesize sn-glycerol 3-phosphate. Second, the mitochondrial outer membrane enzyme glycerol-3-phosphate acyltransferase esterifies an acyl-group to the sn-1 position of sn-glycerol 3-phosphate to form 1-acyl-sn-glycerol 3-phosphate (lysophosphatidic acid or LPA). Third, the enzyme 1-acyl-sn-glycerol-3-phosphate acyltransferase converts LPA into phosphatidic acid (PA or 1,2-diacyl-sn-glycerol 3-phosphate) by esterifying an acyl-group to the sn-2 position of the glycerol backbone. PA is then transferred to the inner mitochondrial membrane to continue cardiolipin synthesis. Fourth, magnesium-dependent phosphatidate cytidylyltransferase catalyzes the conversion of PA into CDP-diacylglycerol. Fifth, CDP-diacylglycerol--glycerol-3-phosphate 3-phosphatidyltransferase synthesizes phosphatidylglycerophosphate (PGP). Sixth, phosphatidylglycerophosphatase and protein-tyrosine phosphatase dephosphorylates PGP to form phosphatidylglycerol (PG). Last, cardiolipin synthase catalyzes the synthesis of cardiolipin by transferring a phosphatidyl group from a second CDP-diacylglycerol to PG. It requires a divalent metal cation cofactor.

## Reactions among these elements
1. Dihydroxyacetone phosphate + NADH => Glycerol 3-phosphate + NAD; catalysed by Glycerol-3-phosphate dehydrogenase [NAD(+)], cytoplasmic (Gpd1)
2. Octanoyl-CoA + Glycerol 3-phosphate => Coenzyme A + LysoPA(8:0/0:0); catalysed by Glycerol-3-phosphate acyltransferase (Gpam)
3. LysoPA(8:0/0:0) + Tridecanoyl-CoA => Coenzyme A + PA(8:0/13:0); catalysed by 1-Acyl-sn-glycerol-3-phosphate acyltransferase epsilon

## Proteins
Glycerol-3-phosphate dehydrogenase [NAD(+)], cytoplasmic (Gpd1, P13707); Glycerol-3-phosphate dehydrogenase [NAD(+)], cytoplasmic (Gpd1, Q5DTS5); 1-Acyl-sn-glycerol-3-phosphate acyltransferase epsilon (Agpat5, Q9D1E8); 1-acyl-sn-glycerol-3-phosphate acyltransferase epsilon (Agpat5, Q8CGN6); Phosphatidate cytidylyltransferase 2 (Cds2, Q99L43); Phosphatidate cytidylyltransferase 2 (Cds2, Q6NSU1); CDP-diacylglycerol--glycerol-3-phosphate 3-phosphatidyltransferase, mitochondrial (Pgs1, Q8BHF7); CDP-diacylglycerol--glycerol-3-phosphate 3-phosphatidyltransferase, mitochondrial (Pgs1, Q8R4R7); Phosphatidylglycerophosphatase and protein-tyrosine phosphatase 1 (Ptpmt1, Q66GT5); Phosphatidylglycerophosphatase and protein-tyrosine phosphatase 1 (Ptpmt1, Q9D622); Glycerol-3-phosphate acyltransferase; Cardiolipin synthase

## Genes in the diagram
Gpam, Crls1

## Metabolites
Coenzyme A; Cytidine monophosphate; Cytidine triphosphate; Dihydroxyacetone phosphate; Glycerol 3-phosphate; Hydrogen Ion; LysoPA(8:0/0:0); NAD; NADH; Octanoyl-CoA; PA(8:0/13:0); PG(16:0/16:0); Phosphate; Pyrophosphate; Tridecanoyl-CoA; Water

## References
PMID 3027100, PMID 3755721, PMID 3015943, PMID 1721057, PMID 16682971, PMID 16141072